Path2Models BMID000000142361: Aminoacyl-tRNA biosynthesis
Organism: Helicobacter pylori 2017
23 reactions and 26 genes.
The model assigns no subsystems; reactions are grouped by the KEGG pathway of their KEGG reaction, so a group may be only a fragment of its pathway. Arrows are two-way because the pipeline did not curate directions.

1. selenophosphate:L-seryl-tRNASec selenium transferase (MNXR55909_i), EC 2.9.1.1
   H(+) + phosphate + L-selenocysteinyl-tRNA(Sec) ⇌ selenophosphate + L-seryl-tRNA(Sec)  (intracellular)
   Genes: hp2017_1448

2. L-serine:tRNASec ligase (AMP-forming) (MNXR60695_i), EC 6.1.1.11
   H(+) + ATP + L-serine + tRNA(Sec) ⇌ diphosphate(3-) + AMP + L-seryl-tRNA(Sec)  (intracellular)
   Genes: hp2017_1414

3. L-glutamate:tRNA(Glu) ligase (AMP-forming) (MNXR48752_i), EC 6.1.1.17, 6.1.1.24
   ATP + L-glutamate + tRNA(Glu) ⇌ diphosphate(3-) + AMP + L-glutamyl-tRNA(Glu)  (intracellular)
   Genes: hp2017_0458 or hp2017_0633

4. Glu-tRNA(Gln):L-glutamine amido-ligase(ADP-forming) (MNXR59559_i), EC 6.3.5.7
   H2O + ATP + L-glutamine zwitterion + L-glutamyl-tRNA(Glu) ⇌ 2 H(+) + ADP + L-glutamate + Gln-tRNA(Gln) + phosphate  (intracellular)
   Genes: hp2017_0648 or hp2017_0813 or hp2017_0955

5. Asp-tRNA(Asn):L-glutamine amido-ligase (ADP-forming) (MNXR36000_i), EC 6.3.5.6
   H2O + ATP + L-glutamine zwitterion + L-aspartyl-tRNA(Asn) ⇌ 2 H(+) + ADP + L-glutamate + Asn-tRNA(Asn) + phosphate  (intracellular)
   Genes: hp2017_0648 or hp2017_0813 or hp2017_0955

6. L-Isoleucine:tRNA(Ile) ligase (AMP-forming) (MNXR48610_i), EC 6.1.1.5
   H(+) + diphosphate(3-) + AMP + L-isoleucyl-tRNA(Ile) ⇌ L-isoleucine zwitterion + ATP + tRNA(Ile)  (intracellular)
   Genes: hp2017_1360

7. L-Histidine:tRNA(His) ligase (AMP-forming) (MNXR48609_i), EC 6.1.1.21
   H(+) + diphosphate(3-) + AMP + L-histidyl-tRNA(His) ⇌ L-histidine zwitterion + ATP + tRNA(His)  (intracellular)
   Genes: hp2017_1148

8. L-Phenylalanine:tRNA(Ala) ligase (AMP-forming) (MNXR48614_i), EC 6.1.1.20
   H(+) + diphosphate(3-) + AMP + L-phenylalanyl-tRNA(Phe) ⇌ ATP + tRNA(Phe) + L-phenylalanine  (intracellular)
   Genes: hp2017_1003 or hp2017_1004

9. L-Arginine:tRNA(Arg) ligase (AMP-forming) (MNXR48603_i), EC 6.1.1.19
   2 H(+) + diphosphate(3-) + AMP + Arg-tRNA(Arg) ⇌ ATP + L-argininium(1+) + tRNA(Arg)  (intracellular)
   Genes: hp2017_0327

10. L-Cysteine:tRNA(Cys) ligase (AMP-forming) (MNXR55176_i), EC 6.1.1.16
   H(+) + ATP + L-cysteine zwitterion + tRNA(Cys) ⇌ diphosphate(3-) + AMP + L-cysteinyl-tRNA(Cys)  (intracellular)
   Genes: hp2017_0866

11. glycine:tRNA(Gly) ligase (AMP-forming) (MNXR48608_i), EC 6.1.1.14
   H(+) + diphosphate(3-) + AMP + glycyl-tRNA(Gly) ⇌ glycine + ATP + tRNA(Gly)  (intracellular)
   Genes: hp2017_0944 or hp2017_0952

12. L-Aspartate:tRNA(Asp) ligase (AMP-forming) (MNXR55086_i), EC 6.1.1.12, 6.1.1.23
   ATP + L-aspartate(1-) + tRNA(Asp) ⇌ diphosphate(3-) + AMP + L-aspartyl-tRNA(Asn)  (intracellular)
   Genes: hp2017_0604

13. L-Serine:tRNA(Ser) ligase (AMP-forming) (MNXR48615_i), EC 6.1.1.11
   H(+) + diphosphate(3-) + AMP + L-seryl-tRNA(Ser) ⇌ ATP + L-serine + tRNA(Ser)  (intracellular)
   Genes: hp2017_1414

14. L-Methionine:tRNAMet ligase (AMP-forming) (MNXR48613_i), EC 6.1.1.10
   H(+) + diphosphate(3-) + AMP + Met-tRNA(Met) ⇌ ATP + L-methionine zwitterion + tRNA(Met)  (intracellular)
   Genes: hp2017_09902

15. L-Valine:tRNAVal ligase (AMP-forming) (MNXR50045_i), EC 6.1.1.9
   H(+) + diphosphate(3-) + AMP + L-valyl-tRNA(Val) ⇌ L-valine zwitterion + ATP + tRNA(Val)  (intracellular)
   Genes: hp2017_1107

16. L-Alanine:tRNA(Ala) ligase (AMP-forming) (MNXR39686_i), EC 6.1.1.7
   H(+) + diphosphate(3-) + AMP + Ala-tRNA(Ala) ⇌ ATP + L-alanine zwitterion + tRNA(Ala)  (intracellular)
   Genes: hp2017_1198

17. L-Lysine:tRNALys ligase (AMP-forming) (MNXR55679_i), EC 6.1.1.6
   H(+) + ATP + L-lysinium(1+) + MNXM95609 ⇌ diphosphate(3-) + AMP + L-lysyl-tRNA(Lys)  (intracellular)
   Genes: hp2017_0188

18. L-Leucine:tRNA(Leu) ligase (AMP-forming) (MNXR48611_i), EC 6.1.1.4
   H(+) + diphosphate(3-) + AMP + Leu-tRNA(Leu) ⇌ L-leucine zwitterion + ATP + tRNA(Leu)  (intracellular)
   Genes: hp2017_1495

19. L-Threonine:tRNA(Thr) ligase (AMP-forming) (MNXR48616_i), EC 6.1.1.3
   H(+) + diphosphate(3-) + AMP + L-threonyl-tRNA(Thr) ⇌ L-threonine zwitterion + ATP + tRNA(Thr)  (intracellular)
   Genes: hp2017_01282

20. L-Tryptophan -tRNA(Trp) ligase (AMP-forming) (MNXR48617_i), EC 6.1.1.2
   H(+) + diphosphate(3-) + AMP + L-tryptophyl-tRNA(Trp) ⇌ ATP + tRNA(Trp) + L-tryptophan zwitterion  (intracellular)
   Genes: hp2017_1211

21. L-Tyrosine:tRNA(Tyr) ligase (AMP-forming) (MNXR39679_i), EC 6.1.1.1
   H(+) + diphosphate(3-) + AMP + L-tyrosyl-tRNA(Tyr) ⇌ ATP + L-tyrosine zwitterion + tRNA(Tyr)  (intracellular)
   Genes: hp2017_0757

22. L-proline:tRNA(Pro) ligase (AMP-forming) (MNXR39691_i), EC 6.1.1.15
   H(+) + diphosphate(3-) + AMP + L-prolyl-tRNA(Pro) ⇌ L-proline + ATP + tRNA(Pro)  (intracellular)
   Genes: hp2017_0245

23. 10-Formyltetrahydrofolate:L-methionyl-tRNA N-formyltransferase (MNXR55425_i), EC 2.1.2.9
   (6S)-5,6,7,8-tetrahydrofolate + N-formylmethionyl-tRNA(fMet) ⇌ 10-formyltetrahydrofolate(2-) + Met-tRNA(Met)  (intracellular)
   Genes: hp2017_1094

Genes: hp2017_1448, hp2017_1094, hp2017_0458, hp2017_0633, hp2017_1360, hp2017_1148, hp2017_1003, hp2017_1004, hp2017_0327, hp2017_0866, hp2017_0944, hp2017_0952, hp2017_0604, hp2017_1414, hp2017_09902, hp2017_1107, hp2017_1198, hp2017_0188, hp2017_1495, hp2017_01282, hp2017_1211, hp2017_0757, hp2017_0245, hp2017_0648, hp2017_0813, hp2017_0955